Pyruvate metabolism in Streptococcus pneumoniae 2061376
Subsystem of AGORA2 Streptococcus pneumoniae 2061376, a genome-scale metabolic model of Streptococcus pneumoniae 2061376, version 2.01. It holds 14 reactions and 17 genes.

1. acetaldehyde dehydrogenase (acetylating), EC 1.2.1.10
   Acetaldehyde + CoA + NAD+ ⇌ Acetyl-CoA + H+ + NADH  (cytosol)
   Genes: AMCSP01_RS03655

2. Acetyl-CoA:carbon-dioxide ligase (ADP-forming), EC 6.4.1.2
   Acetyl-CoA + Carboxybiotin-carboxyl-carrier protein → Holocarboxylase (biotin covalent bound to Lys residue of apoC) + Malonyl-CoA  (cytosol)
   Genes: AMCSP01_RS05580 and AMCSP01_RS05585

3. phosphotransacetylase, EC 2.3.1.8
   Acetyl-CoA + phosphate ⇌ Acetyl phosphate + CoA  (cytosol)
   Genes: AMCSP01_RS08570

4. acetate kinase, EC 2.7.2.1
   Acetate + ATP ⇌ Acetyl phosphate + ADP  (cytosol)
   Genes: AMCSP01_RS03570

5. alcohol dehydrogenase (glycerol), EC 1.1.1.1
   D-Glyceraldehyde + H+ + NADH ⇌ Glycerol + NAD+  (cytosol)
   Genes: AMCSP01_RS03655 or AMCSP01_RS11875 or AMCSP01_RS04945

6. Dihydroxyacetone phosphotransferase, EC 2.7.1.121
   glycerone + Phosphoenolpyruvate → Dihydroxyacetone phosphate + Pyruvate  (cytosol)
   Genes: AMCSP01_RS08920 or AMCSP01_RS08920

7. pyruvate formate lyase, EC 2.3.1.54
   CoA + Pyruvate → Acetyl-CoA + Formate  (cytosol)
   Genes: (AMCSP01_RS04790 or AMCSP01_RS05725) or (AMCSP01_RS12560 or AMCSP01_RS04760)

8. pyruvate oxidase, EC 1.2.3.3
   H+ + O2 + phosphate + Pyruvate → Acetyl phosphate + CO2 + Hydrogen peroxide  (cytosol)
   Genes: AMCSP01_RS06885

9. Lactaldehyde Dehydrogenase, EC 1.2.1.22
   H2O + (S)-lactaldehyde + NAD+ → 2 H+ + L-lactate + NADH  (cytosol)
   Genes: AMCSP01_RS13200

10. L-Lactate dehydrogenase, irreversible
   2 Ferricytochrome c + L-lactate → 2 Ferrocytochrome C + 2 H+ + Pyruvate  (cytosol)
   Genes: AMCSP01_RS09110

11. L-Lactate dehydrogenase (ubiquinone), EC 1.1.2.3
   L-lactate + Ubiquinone-8 → Pyruvate + Ubiquinol-8  (cytosol)
   Genes: AMCSP01_RS09110

12. L-Lactate dehydrogenase (menaquinone), EC 1.1.2.3
   L-lactate + Menaquinone 8 → Menaquinol 8 + Pyruvate  (cytosol)
   Genes: AMCSP01_RS09110

13. Hydroxyacylglutathione Hydrolase, EC 3.1.2.6
   H2O + (R)-S-lactoylglutathionate(1-) → Reduced glutathione + H+ + D-lactate  (cytosol)
   Genes: AMCSP01_RS10915

14. Lactoylglutathione Lyase, EC 4.4.1.5
   Reduced glutathione + methylglyoxal → (R)-S-lactoylglutathionate(1-)  (cytosol)
   Genes: AMCSP01_RS07965